One subsystem of EMBL GEMs Corynebacterium tuscaniense DNF00037, a genome-scale metabolic model of Corynebacterium tuscaniense DNF00037: 6 reactions and 7 genes.
The model file names no subsystems; reactions are grouped by the subsystem or pathway that their identifiers have in BiGG, VMH, KEGG or MetaCyc, so a group may be only a fragment of its pathway.

1. Alanyl aminopeptidase (cys-gly), EC 3.4.13.18
   Cys-Gly + H2O -> L-Cysteine + Glycine  (cytosol)
   Genes: WP_034661941.1 or WP_034665928.1

2. 3',5'-bisphosphate nucleotidase, EC 3.1.3.7
   H2O + Adenosine 3',5'-bisphosphate -> AMP + Phosphate  (cytosol)
   Genes: WP_034665429.1 or WP_034666231.1

3. Sulfate adenyltransferase, EC 2.7.7.4
   ATP + GTP + H2O + Sulfate -> Adenosine 5'-phosphosulfate + GDP + Phosphate + Diphosphate  (cytosol)
   Genes: WP_034665189.1

4. Adenylyl-sulfate kinase, EC 2.7.1.25
   Adenosine 5'-phosphosulfate + ATP -> ADP + H+ + 3'-Phosphoadenylyl sulfate  (cytosol)

5. Serine O-acetyltransferase, EC 2.3.1.30
   Acetyl-CoA + L-Serine <-> O-Acetyl-L-serine + CoA  (cytosol)
   Genes: WP_034666316.1

6. Cysteine synthase, EC 2.5.1.65
   O-Acetyl-L-serine + Hydrogen sulfide -> Acetate + L-Cysteine + H+  (cytosol)
   Genes: WP_034666314.1

Subsystem: Cysteine Metabolism